SGB_021 (petemeng/metagenomics-best-practices): pyrimidine ribonucleosides salvage III
Organism: an organism or community that the file does not name
3 reactions and 2 genes.

1. Uridine ribohydrolase (rxn00797_c0), EC 3.2.2.3
   H2O + Uridine <-> D-Ribose + Uracil  (cytosol)
   Genes: SGB_021__k141_17026_2 or SGB_021__k141_24060_2
   KEGG R01080; MetaNetX MNXR105161

2. Uridine ribohydrolase (rxn15118_c0), EC 3.2.2.3
   H2O + Uridine <-> Uracil + beta-D-Ribofuranose  (cytosol)
   Genes: SGB_021__k141_17026_2 or SGB_021__k141_24060_2

3. Cytidine ribohydrolase (rxn01541_c0), EC 3.2.2.3
   H2O + Cytidine <-> D-Ribose + Cytosine  (cytosol)
   Genes: SGB_021__k141_17026_2 or SGB_021__k141_24060_2
   KEGG R02137; MetaNetX MNXR97040

Genes: SGB_021__k141_17026_2, SGB_021__k141_24060_2